Carbon metabolism - Pandoraea sp. XJJ-1
KEGG pathway panx01200
Organism: Pandoraea sp. XJJ-1 (Prokaryotes > Bacteria > Betaproteobacteria > Pandoraea)
Genes are placed on KEGG's reference pathway by orthology. The organism may not use every step.
Only part of this genome's gene assignments is listed here.
Class: Pathway map

Carbon metabolism is the most basic aspect of life. This map presents an overall view of central carbon metabolism, where the number of carbons is shown for each compound denoted by a circle, excluding a cofactor (CoA, CoM, THF, or THMPT) that is replaced by an asterisk. The map contains carbon utilization pathways of glycolysis (map00010), pentose phosphate pathway (map00030), and citrate cycle (map00020), and six known carbon fixation pathways (map00710 and map00720) as well as some pathways of methane metabolism (map00680). The six carbon fixation pathways are: (1) reductive pentose phosphate cycle (Calvin cycle) in plants and cyanobacteria that perform oxygenic photosynthesis, (2) reductive citrate cycle in photosynthetic green sulfur bacteria and some chemolithoautotrophs, (3) 3-hydroxypropionate bi-cycle in photosynthetic green nonsulfur bacteria, two variants of 4-hydroxybutyrate pathways in Crenarchaeota called (4) hydroxypropionate-hydroxybutyrate cycle and (5) dicarboxylate-hydroxybutyrate cycle, and (6) reductive acetyl-CoA pathway in methanogenic bacteria.

Glycolysis, core module involving three-carbon compounds (module M00002, complete in this genome):
(1) Glycerone phosphate <=> D-Glyceraldehyde 3-phosphate. D-Glyceraldehyde 3-phosphate <=> Glycerone phosphate (R01015, EC 5.3.1.1). Catalysed by triosephosphate isomerase (TIM): tpiA (OYT13_08455).
(2) D-Glyceraldehyde 3-phosphate <=> 3-Phospho-D-glyceroyl phosphate. D-Glyceraldehyde 3-phosphate + Orthophosphate + NAD+ <=> 3-Phospho-D-glyceroyl phosphate + NADH + H+ (R01061, EC 1.2.1.12). Catalysed by glyceraldehyde 3-phosphate dehydrogenase (phosphorylating): gap (OYT13_21825).
(3) 3-Phospho-D-glyceroyl phosphate <=> 3-Phospho-D-glycerate. ATP + 3-Phospho-D-glycerate <=> ADP + 3-Phospho-D-glyceroyl phosphate (R01512, EC 2.7.2.3). Catalysed by phosphoglycerate kinase: OYT13_18085.
(4) 3-Phospho-D-glycerate <=> 2-Phospho-D-glycerate. 2-Phospho-D-glycerate <=> 3-Phospho-D-glycerate (R01518, EC 5.4.2.11). Catalysed by 2,3-bisphosphoglycerate-dependent phosphoglycerate mutase: gpmA (OYT13_02285).
(5) 2-Phospho-D-glycerate <=> Phosphoenolpyruvate. 2-Phospho-D-glycerate <=> Phosphoenolpyruvate + H2O (R00658, EC 4.2.1.11). Catalysed by enolase 1/2/3: eno (OYT13_08330).
(6) Phosphoenolpyruvate => Pyruvate. ATP + Pyruvate <=> ADP + Phosphoenolpyruvate (R00200, EC 2.7.1.40). Catalysed by pyruvate kinase: pyk (OYT13_18080).

Pentose phosphate pathway, non-oxidative phase, fructose-6P => ribose-5P (module M00007, complete in this genome):
(1) D-Fructose 6-phosphate + D-Glyceraldehyde 3-phosphate <=> D-Erythrose 4-phosphate + D-Xylulose 5-phosphate (R01067, EC 2.2.1.1). Catalysed by transketolase: tkt (OYT13_21830).
(2) D-Erythrose 4-phosphate + D-Fructose 6-phosphate <=> Sedoheptulose 7-phosphate + D-Glyceraldehyde 3-phosphate. Sedoheptulose 7-phosphate + D-Glyceraldehyde 3-phosphate <=> D-Erythrose 4-phosphate + D-Fructose 6-phosphate (R08575, EC 2.2.1.2). Catalysed by transaldolase: tal (OYT13_09630).
(3) Sedoheptulose 7-phosphate + D-Glyceraldehyde 3-phosphate <=> D-Ribose 5-phosphate + D-Xylulose 5-phosphate (R01641, EC 2.2.1.1). Catalysed by transketolase: tkt.
(4) D-Xylulose 5-phosphate <=> D-Ribulose 5-phosphate. D-Ribulose 5-phosphate <=> D-Xylulose 5-phosphate (R01529, EC 5.1.3.1). Catalysed by ribulose-phosphate 3-epimerase: rpe (OYT13_22325).
(5) D-Ribulose 5-phosphate <=> D-Ribose 5-phosphate. D-Ribose 5-phosphate <=> D-Ribulose 5-phosphate (R01056, EC 5.3.1.6). Catalysed by ribose 5-phosphate isomerase A: rpiA (OYT13_09635).

Methylcitrate cycle (module M00982, complete in this genome):
(1) Oxaloacetate + Propanoyl-CoA <=> 2-Methylcitrate. 2-Methylcitrate + CoA <=> Propanoyl-CoA + Oxaloacetate + H2O (R00931, EC 2.3.3.5). Catalysed by 2-methylcitrate synthase: prpC (OYT13_15245).
(2) 2-Methylcitrate => 2-Methyl-trans-aconitate. 2-Methylcitrate <=> 2-Methyl-trans-aconitate + H2O (R11263, EC 4.2.1.117). Catalysed by 2-methylcitrate dehydratase (2-methyl-trans-aconitate forming): acnD (OYT13_15240).
(3) 2-Methyl-trans-aconitate <=> (Z)-But-2-ene-1,2,3-tricarboxylate (R11264, EC 5.3.3.-). Catalysed by 2-methylaconitate isomerase: prpF (OYT13_15235).
(4) (Z)-But-2-ene-1,2,3-tricarboxylate <=> (2S,3R)-3-Hydroxybutane-1,2,3-tricarboxylate. (2S,3R)-3-Hydroxybutane-1,2,3-tricarboxylate <=> (Z)-But-2-ene-1,2,3-tricarboxylate + H2O (R04425, EC 4.2.1.99). Catalysed by aconitate hydratase 2 / 2-methylisocitrate dehydratase: acnB (OYT13_00155); aconitate hydratase A / 2-methylisocitrate dehydratase: acnA (OYT13_07355), acnA (OYT13_08645).
(5) (2S,3R)-3-Hydroxybutane-1,2,3-tricarboxylate <=> Succinate. (2S,3R)-3-Hydroxybutane-1,2,3-tricarboxylate <=> Pyruvate + Succinate (R00409, EC 4.1.3.30). Catalysed by methylisocitrate lyase: prpB (OYT13_15250).
(6) Succinate <=> Fumarate. Quinone + Succinate <=> Hydroquinone + Fumarate (R02164, EC 1.3.5.1). Catalysed by succinate dehydrogenase flavoprotein subunit: sdhA (OYT13_08680); succinate dehydrogenase cytochrome b subunit: sdhC (OYT13_08670); succinate dehydrogenase membrane anchor subunit: sdhD (OYT13_08675).
(7) Fumarate <=> (S)-Malate. (S)-Malate <=> Fumarate + H2O (R01082, EC 4.2.1.2). Catalysed by fumarate hydratase, class II: fumC (OYT13_24640).
(8) (S)-Malate => Oxaloacetate. Reaction R00342 or R00361.

Entner-Doudoroff pathway, glucose-6P => glyceraldehyde-3P + pyruvate (module M00008, complete in this genome):
(1) beta-D-Glucose 6-phosphate => D-Glucono-1,5-lactone 6-phosphate. beta-D-Glucose 6-phosphate + NADP+ <=> D-Glucono-1,5-lactone 6-phosphate + NADPH + H+ (R02736, EC 1.1.1.363, 1.1.1.49). Catalysed by glucose-6-phosphate 1-dehydrogenase: zwf (OYT13_05145).
(2) D-Glucono-1,5-lactone 6-phosphate => 6-Phospho-D-gluconate. D-Glucono-1,5-lactone 6-phosphate + H2O <=> 6-Phospho-D-gluconate (R02035, EC 3.1.1.31). Catalysed by 6-phosphogluconolactonase: pgl (OYT13_05150); 6-phosphogluconolactonase: OYT13_07360, OYT13_15355.
(3) 6-Phospho-D-gluconate => 2-Dehydro-3-deoxy-6-phospho-D-gluconate. 6-Phospho-D-gluconate <=> 2-Dehydro-3-deoxy-6-phospho-D-gluconate + H2O (R02036, EC 4.2.1.12). Catalysed by phosphogluconate dehydratase: edd (OYT13_03940), edd (OYT13_05140).
(4) 2-Dehydro-3-deoxy-6-phospho-D-gluconate <=> D-Glyceraldehyde 3-phosphate + Pyruvate (R05605, EC 4.1.2.14). Catalysed by 2-dehydro-3-deoxyphosphogluconate aldolase / (4S)-4-hydroxy-2-oxoglutarate aldolase: eda (OYT13_03945).

Glycine cleavage system (module M00621, complete in this genome):
(1) Glycine + Lipoylprotein <=> [Protein]-S8-aminomethyldihydrolipoyllysine + CO2 (R03425, EC 1.4.4.2). Catalysed by glycine cleavage system P protein (glycine dehydrogenase): gcvP (OYT13_24045).
(2) [Protein]-S8-aminomethyldihydrolipoyllysine + Tetrahydrofolate <=> Dihydrolipoylprotein + 5,10-Methylenetetrahydrofolate + Ammonia (R04125, EC 2.1.2.10). Catalysed by glycine cleavage system T protein (aminomethyltransferase): gcvT (OYT13_24055).
(3) Dihydrolipoylprotein => Lipoylprotein. Dihydrolipoylprotein + NAD+ <=> Lipoylprotein + NADH + H+ (R03815, EC 1.8.1.4). Catalysed by dihydrolipoyl dehydrogenase: lpdA (OYT13_09195), lpdA (OYT13_13655).
(4) From the substrate of step 2: Glycine + Tetrahydrofolate => Ammonia + 5,10-Methylenetetrahydrofolate. Glycine + Tetrahydrofolate + NAD+ <=> 5,10-Methylenetetrahydrofolate + Ammonia + CO2 + NADH + H+ (R01221, EC 1.4.1.27). Catalysed by glycine cleavage system P protein (glycine dehydrogenase): gcvP; dihydrolipoyl dehydrogenase: lpdA; glycine cleavage system T protein (aminomethyltransferase): gcvT; glycine cleavage system H protein: gcvH (OYT13_24050).

Serine biosynthesis, glycerate-3P => serine (module M00020, complete in this genome):
(1) 3-Phospho-D-glycerate => 3-Phosphonooxypyruvate. 3-Phospho-D-glycerate + NAD+ <=> 3-Phosphonooxypyruvate + NADH + H+ (R01513, EC 1.1.1.95). Catalysed by D-3-phosphoglycerate dehydrogenase / 2-oxoglutarate reductase: OYT13_15400.
(2) 3-Phosphonooxypyruvate => O-Phospho-L-serine. O-Phospho-L-serine + 2-Oxoglutarate <=> 3-Phosphonooxypyruvate + L-Glutamate (R04173, EC 2.6.1.52). Catalysed by phosphoserine aminotransferase: serC (OYT13_05565).
(3) O-Phospho-L-serine => L-Serine. O-Phospho-L-serine + H2O <=> L-Serine + Orthophosphate (R00582, EC 3.1.3.3). Catalysed by phosphoserine phosphatase: serB (OYT13_13445).

Citrate cycle, first carbon oxidation, oxaloacetate => 2-oxoglutarate (module M00010, complete in this genome):
(1) Oxaloacetate + Acetyl-CoA <=> Citrate. Citrate + CoA <=> Acetyl-CoA + H2O + Oxaloacetate (R00351, EC 2.3.3.5). Catalysed by 2-methylcitrate synthase: prpC.
(2) Citrate => Isocitrate. Citrate <=> cis-Aconitate + H2O (R01325, EC 4.2.1.3). Catalysed by aconitate hydratase 2 / 2-methylisocitrate dehydratase: acnB; aconitate hydratase A / 2-methylisocitrate dehydratase: acnA. Then: Isocitrate <=> cis-Aconitate + H2O (R01900, EC 4.2.1.3). Catalysed by aconitate hydratase 2 / 2-methylisocitrate dehydratase: acnB; aconitate hydratase A / 2-methylisocitrate dehydratase: acnA. Alternatively: Citrate <=> Isocitrate (R01324, EC 4.2.1.3). Catalysed by aconitate hydratase 2 / 2-methylisocitrate dehydratase: acnB; aconitate hydratase A / 2-methylisocitrate dehydratase: acnA.
(3) Isocitrate => 2-Oxoglutarate. Isocitrate + NADP+ <=> Oxalosuccinate + NADPH + H+ (R01899, EC 1.1.1.42). Catalysed by isocitrate dehydrogenase: icd (OYT13_19485). Then: Oxalosuccinate <=> 2-Oxoglutarate + CO2 (R00268, EC 1.1.1.42). Catalysed by isocitrate dehydrogenase: icd. Alternatively: Isocitrate + NADP+ <=> 2-Oxoglutarate + CO2 + NADPH + H+ (R00267, EC 1.1.1.42). Catalysed by isocitrate dehydrogenase: icd.

Reductive pentose phosphate cycle (Calvin cycle) (module M00165, partly present):
(1) CO2 + D-Ribulose 1,5-bisphosphate => 3-Phospho-D-glycerate. Reaction R00024.
(2) 3-Phospho-D-glycerate <=> 3-Phospho-D-glyceroyl phosphate. Reaction R01512 (OYT13_18085), as in step 3 of module M00002.
(3) 3-Phospho-D-glyceroyl phosphate <=> D-Glyceraldehyde 3-phosphate. Reaction R01061 (gap), as in step 2 of module M00002.
(4) D-Glyceraldehyde 3-phosphate <=> Glycerone phosphate. Reaction R01015 (tpiA), as in step 1 of module M00002.
(5) D-Glyceraldehyde 3-phosphate + Glycerone phosphate <=> D-Fructose 1,6-bisphosphate. D-Fructose 1,6-bisphosphate <=> Glycerone phosphate + D-Glyceraldehyde 3-phosphate (R01068, EC 4.1.2.13). Catalysed by fructose-bisphosphate aldolase, class II: fba (OYT13_18075).
(6) D-Fructose 1,6-bisphosphate => D-Fructose 6-phosphate. Reaction R00762.
(7) D-Fructose 6-phosphate + D-Glyceraldehyde 3-phosphate <=> D-Erythrose 4-phosphate + D-Xylulose 5-phosphate. Reaction R01067 (tkt), as in step 1 of module M00007.
(8) D-Erythrose 4-phosphate + Glycerone phosphate => Sedoheptulose 1,7-bisphosphate. Sedoheptulose 1,7-bisphosphate <=> Glycerone phosphate + D-Erythrose 4-phosphate (R01829, EC 4.1.2.13). Catalysed by fructose-bisphosphate aldolase, class II: fba.
(9) From the product of step 7: D-Erythrose 4-phosphate + D-Fructose 6-phosphate <=> Sedoheptulose 7-phosphate + D-Glyceraldehyde 3-phosphate. Reaction R08575 (tal), as in step 2 of module M00007.
(10) From the product of step 8: Sedoheptulose 1,7-bisphosphate => Sedoheptulose 7-phosphate. Reaction R01845.
(11) Sedoheptulose 7-phosphate + D-Glyceraldehyde 3-phosphate <=> D-Ribose 5-phosphate + D-Xylulose 5-phosphate. Reaction R01641 (tkt), as in step 3 of module M00007.
(12) D-Ribose 5-phosphate <=> D-Ribulose 5-phosphate. Reaction R01056 (rpiA), as in step 5 of module M00007.
(13) From the product of step 11: D-Xylulose 5-phosphate <=> D-Ribulose 5-phosphate. Reaction R01529 (rpe), as in step 4 of module M00007.
(14) D-Ribulose 5-phosphate => D-Ribulose 1,5-bisphosphate. Reaction R01523.

Pentose phosphate pathway (Pentose phosphate cycle) (module M00004, partly present):
(1) beta-D-Glucose 6-phosphate => D-Glucono-1,5-lactone 6-phosphate. Reaction R02736 (zwf), as in step 1 of module M00008. Alternatively: beta-D-Glucose 6-phosphate + NAD+ <=> D-Glucono-1,5-lactone 6-phosphate + NADH + H+ (R10907, EC 1.1.1.363). Catalysed by glucose-6-phosphate 1-dehydrogenase: zwf.
(2) D-Glucono-1,5-lactone 6-phosphate => 6-Phospho-D-gluconate. Reaction R02035 (pgl, OYT13_07360, OYT13_15355), as in step 2 of module M00008.
(3) 6-Phospho-D-gluconate => D-Ribulose 5-phosphate. Reaction R01528 or R10221.
(4) D-Ribulose 5-phosphate <=> D-Xylulose 5-phosphate. Reaction R01529 (rpe), as in step 4 of module M00007.
(5) From the product of step 3: D-Ribulose 5-phosphate <=> D-Ribose 5-phosphate. Reaction R01056 (rpiA), as in step 5 of module M00007.
(6) D-Ribose 5-phosphate + D-Xylulose 5-phosphate <=> Sedoheptulose 7-phosphate + D-Glyceraldehyde 3-phosphate. Reaction R01641 (tkt), as in step 3 of module M00007.
(7) Sedoheptulose 7-phosphate + D-Glyceraldehyde 3-phosphate <=> D-Erythrose 4-phosphate + D-Fructose 6-phosphate. Reaction R08575 (tal), as in step 2 of module M00007.
(8) D-Erythrose 4-phosphate + D-Xylulose 5-phosphate <=> D-Fructose 6-phosphate + D-Glyceraldehyde 3-phosphate. Reaction R01067 (tkt), as in step 1 of module M00007.
(9) D-Fructose 6-phosphate <=> alpha-D-Glucose 6-phosphate. alpha-D-Glucose 6-phosphate <=> D-Fructose 6-phosphate (R13199, EC 5.3.1.9). Catalysed by glucose-6-phosphate isomerase: pgi (OYT13_13110).
(10) alpha-D-Glucose 6-phosphate <=> beta-D-Glucose 6-phosphate (R02739, EC 5.3.1.9). Catalysed by glucose-6-phosphate isomerase: pgi.

Further reactions:
* Acetyl-CoA => Malonyl-CoA. ATP + Acetyl-CoA + HCO3- <=> ADP + Orthophosphate + Malonyl-CoA (R00742, EC 6.4.1.2). Catalysed by acetyl-CoA carboxylase, biotin carboxylase subunit: accC (OYT13_21945); acetyl-CoA carboxylase carboxyl transferase subunit beta: accD (OYT13_08755); acetyl-CoA carboxylase biotin carboxyl carrier protein: accB (OYT13_21940).
* 3-Methylfumaryl-CoA => (3S)-Citramalyl-CoA. 3-Methylfumaryl-CoA + H2O <=> (3S)-Citramalyl-CoA (R09282, EC 4.2.1.153). Catalysed by 3-methylfumaryl-CoA hydratase: OYT13_06060.
* Acetoacetyl-CoA <=> Acetyl-CoA. 2 Acetyl-CoA <=> CoA + Acetoacetyl-CoA (R00238, EC 2.3.1.9). Catalysed by acetyl-CoA C-acetyltransferase: OYT13_01910, OYT13_13185.
* Pyruvate => Phosphoenolpyruvate. ATP + Pyruvate + H2O <=> AMP + Phosphoenolpyruvate + Orthophosphate (R00199, EC 2.7.9.2). Catalysed by pyruvate, water dikinase: ppsA (OYT13_10215).
* Succinate <=> Succinyl-CoA. ATP + Succinate + CoA <=> ADP + Orthophosphate + Succinyl-CoA (R00405, EC 6.2.1.5). Catalysed by succinyl-CoA synthetase alpha subunit: sucD (OYT13_21435); succinyl-CoA synthetase beta subunit: sucC (OYT13_21440).
* Acetoacetyl-CoA <=> (R)-3-Hydroxybutanoyl-CoA. (R)-3-Hydroxybutanoyl-CoA + NADP+ <=> Acetoacetyl-CoA + NADPH + H+ (R01977, EC 1.1.1.36). Catalysed by acetoacetyl-CoA reductase: OYT13_13475.
* Glycine => L-Serine. 5,10-Methylenetetrahydrofolate + Glycine + H2O <=> Tetrahydrofolate + L-Serine (R00945, EC 2.1.2.1). Catalysed by glycine hydroxymethyltransferase: OYT13_17375.
* Acetyl phosphate <=> Acetyl-CoA. Acetyl-CoA + Orthophosphate <=> CoA + Acetyl phosphate (R00230, EC 2.3.1.8). Catalysed by phosphate acetyltransferase: pta (OYT13_03320).
* Acetate => Acetyl-CoA. ATP + Acetate + CoA <=> AMP + Diphosphate + Acetyl-CoA (R00235, EC 6.2.1.1). Catalysed by acetyl-CoA synthetase: OYT13_14670.
* 10-Formyltetrahydrofolate => 5,10-Methenyltetrahydrofolate. 5,10-Methenyltetrahydrofolate + H2O <=> 10-Formyltetrahydrofolate + H+ (R01655, EC 3.5.4.9). Catalysed by methylenetetrahydrofolate dehydrogenase (NADP+) / methenyltetrahydrofolate cyclohydrolase: folD (OYT13_09160).
* 5,10-Methenyltetrahydrofolate => 5,10-Methylenetetrahydrofolate. 5,10-Methylenetetrahydrofolate + NADP+ <=> 5,10-Methenyltetrahydrofolate + NADPH (R01220, EC 1.5.1.5). Catalysed by methylenetetrahydrofolate dehydrogenase (NADP+) / methenyltetrahydrofolate cyclohydrolase: folD.
* 5,10-Methylenetetrahydrofolate => 5-Methyltetrahydrofolate. 5-Methyltetrahydrofolate + NAD+ <=> 5,10-Methylenetetrahydrofolate + NADH + H+ (R07168, EC 1.5.1.54). Catalysed by methylenetetrahydrofolate reductase (NADH): metF (OYT13_01195).
* 3-Oxopropanoate => Acetyl-CoA. 3-Oxopropanoate + CoA + NAD+ <=> Acetyl-CoA + CO2 + NADH + H+ (R00705, EC 1.2.1.18, 1.2.1.27). Catalysed by malonate-semialdehyde dehydrogenase (acetylating) / methylmalonate-semialdehyde dehydrogenase: OYT13_01390, OYT13_21175, OYT13_24630.
* 3-Oxopropanoate => Acetyl-CoA. 3-Oxopropanoate + CoA + NADP+ <=> Acetyl-CoA + CO2 + NADPH + H+ (R00706, EC 1.2.1.18). Catalysed by malonate-semialdehyde dehydrogenase (acetylating) / methylmalonate-semialdehyde dehydrogenase: OYT13_01390, OYT13_21175, OYT13_24630.
* (S)-Malate <=> Pyruvate + CO2. (S)-Malate + NADP+ <=> Pyruvate + CO2 + NADPH + H+ (R00216, EC 1.1.1.40). Catalysed by malate dehydrogenase (oxaloacetate-decarboxylating)(NADP+): OYT13_19215, OYT13_23485.
* L-Serine => O-Acetyl-L-serine. L-Serine + Acetyl-CoA <=> O-Acetyl-L-serine + CoA (R00586, EC 2.3.1.30). Catalysed by serine O-acetyltransferase: OYT13_12220.
* Pyruvate => Acetyl-CoA. Pyruvate + CoA + NAD+ <=> Acetyl-CoA + CO2 + NADH + H+ (R00209, EC 1.2.1.104). Catalysed by pyruvate dehydrogenase E1 component: aceE (OYT13_09180); dihydrolipoyl dehydrogenase: lpdA; pyruvate dehydrogenase E2 component (dihydrolipoyllysine-residue acetyltransferase): aceF (OYT13_09185).
* 2-Oxoglutarate => Succinyl-CoA. 2-Oxoglutarate + CoA + NAD+ <=> Succinyl-CoA + CO2 + NADH + H+ (R08549, EC 1.2.1.105). Catalysed by dihydrolipoyl dehydrogenase: lpdA; 2-oxoglutarate dehydrogenase E2 component (dihydrolipoamide succinyltransferase): odhB (OYT13_13660).
* alpha-D-Glucose 6-phosphate <=> beta-D-Fructose 6-phosphate (R02740, EC 5.3.1.9). Catalysed by glucose-6-phosphate isomerase: pgi.
* L-Serine => Ammonia + Pyruvate. L-Serine <=> Pyruvate + Ammonia (R00220, EC 4.3.1.19). Catalysed by threonine dehydratase: OYT13_13425.
* Formate => CO2. Formate + NAD+ <=> H+ + CO2 + NADH (R00519, EC 1.17.1.9). Catalysed by formate dehydrogenase major subunit: fdhF (OYT13_07075), fdnG (OYT13_07230); formate dehydrogenase iron-sulfur subunit: OYT13_10520.
* Formaldehyde => Formate. S-Formylglutathione + H2O <=> Formate + Glutathione (R00527, EC 3.1.2.12). Catalysed by S-formylglutathione hydrolase: fghA (OYT13_09455).

Modules complete in this genome:
* Serine biosynthesis, glycerate-3P => serine (M00020)
* Citrate cycle, first carbon oxidation, oxaloacetate => 2-oxoglutarate (M00010)
* Citrate cycle, second carbon oxidation, 2-oxoglutarate => oxaloacetate (M00011)
* Glyoxylate cycle (M00012)
* Glycolysis, core module involving three-carbon compounds (M00002)
* Pentose phosphate pathway, non-oxidative phase, fructose-6P => ribose-5P (M00007)
* Entner-Doudoroff pathway, glucose-6P => glyceraldehyde-3P + pyruvate (M00008)
* Glycine cleavage system (M00621)
* Pyruvate oxidation, pyruvate => acetyl-CoA (M00307)
* Methylcitrate cycle (M00982)
